AGORA2 Enterococcus faecalis 2630V05, a genome-scale metabolic model of Enterococcus faecalis 2630V05: subsystems with one or two reactions

Benzoate degradation
1. 4-oxalocrotonate tautomerase (2HMCOXT), EC 5.3.2.6
   2-Hydroxymuconate ⇌ 4-Oxalocrotonate  (cytosol)
   Genes: Q9M_RS11030

Aminobenzoate degradation
1. 4-Nitrophenyl phosphate phosphohydrolase (4NTPPH2), EC 3.1.3.1, 3.1.3.2, 3.1.3.41
   4-nitrophenyl phosphate(2-) + H2O → H+ + phosphate + 4-Hydroxynitrobenzene, p-Nitrophenol  (cytosol)
   Genes: Q9M_RS17255

Ascorbate and aldarate metabolism
1. L-ascorbate 6-phosphate lactonase (ASCBPL), EC 3.1.1.-
   L-ascorbate-6-phosphate + H2O → 3-keto-L-gulonate-6-phosphate + H+  (cytosol)
   Genes: Q9M_RS04190

Nucleotide sugar metabolism
1. Glucose-1-Phosphate Thymidylyltransferase (G1PTT), EC 2.7.7.24
   dTTP + D-Glucose 1-phosphate + H+ → dTDP-glucose(2-) + Diphosphate  (cytosol)
   Genes: Q9M_RS08805
2. DTDPglucose 4, 6-Dehydratase (TDPGDH), EC 4.2.1.46
   dTDP-glucose(2-) → dTDP-4-dehydro-6-deoxy-alpha-D-glucose(2-) + H2O  (cytosol)
   Genes: Q9M_RS08710 or Q9M_RS08795

tRNA Charging
1. glutamyl-tRNA reductase (GLUTRR), EC 1.2.1.70
   L-Glutamyl-tRNA(Glu) + H+ + NADPH → L-Glutamate 1-semialdehyde + NADP+ + tRNA (Glu)  (cytosol)
2. Glutamyl-tRNA synthetase (GLUTRS), EC 6.1.1.17
   ATP + L-glutamate + tRNA (Glu) → AMP + L-Glutamyl-tRNA(Glu) + Diphosphate  (cytosol)
   Genes: Q9M_RS14940

Tetrahydrobiopterin metabolism
1. GTP Cyclohydrolase I (GTPCI), EC 3.5.4.16
   GTP + H2O → 7,8-dihydroneopterin 3-triphosphate(4-) + Formate + H+  (cytosol)
   Genes: 1151196.3.2432_1.peg

Miscellaneous
1. Carboxylic Acid Dissociation (H2CO3D), EC 4.2.1.1
   CO2 + H2O ⇌ H+ + Bicarbonate  (cytosol)

Selenoamino acid metabolism
1. Cystathionine Gamma-Lyase (HMR_7137), EC 4.4.1.1
   H2O + selenomethionine ⇌ 2-Oxobutanoate + Methaneselenol + Ammonium  (cytosol)
   Genes: 1151196.3.1545.peg
2. Selenophosphate Synthase (SELNPS), EC 2.7.9.3
   ATP + H2O + Selenide → AMP + phosphate + Selenophosphate  (cytosol)
   Genes: Q9M_RS09930

Biosynthesis of siderophore group nonribosomal peptides
1. isochorismatase (ICHORT), EC 3.3.2.1
   H2O + Isochorismate → 2,3-Dihydro-2,3-dihydroxybenzoate + Pyruvate  (cytosol)
   Genes: Q9M_RS16685

Unassigned
1. Oxaloacetate Decarboxylase (OAADC), EC 1.1.1.38, 1.1.1.40, 4.1.1.-, 4.1.1.3
   H+ + Oxaloacetate → CO2 + Pyruvate  (cytosol)
   Genes: Q9M_RS14655 or Q9M_RS14695 or Q9M_RS14690 or Q9M_RS14650
2. ATP:(R)-Glycerate 3-Phosphotransferase Ec:2.7.1.31 (r0339)
   ATP + D-glycerate → 3-Phospho-D-glycerate + ADP + H+  (cytosol)
   Genes: Q9M_RS10290

Oxidative phosphorylation
1. Inorganic Diphosphatase (PPA), EC 3.6.1.1
   H2O + Diphosphate → H+ + 2 phosphate  (cytosol)
   Genes: Q9M_RS06240

Lipoate metabolism
1. RE1944 (RE1944C), EC 2.3.1.65
   ATP + Lipoate ⇌ lipoyl-AMP(1-) + Diphosphate  (cytosol)
   Genes: Q9M_RS12175 or Q9M_RS10740

Lipopolysaccharide biosynthesis
1. dTDP-4-dehydrorhamnose reductase, reversible (TDPDRRr), EC 1.1.1.133
   dTDP-4-dehydro-6-deoxy-L-mannose(2-) + H+ + NADPH ⇌ dTDP-L-rhamnose + NADP+  (cytosol)
   Genes: Q9M_RS08790

Others
1. Peptide-methionine thioredoxin-disulfide S-oxidoreductase (TRDOXOX)
   H2O + Peptide-L-methionine + Oxidized thioredoxin ⇌ Peptide-L-methionine (R)-S-oxide + Reduced thioredoxin  (cytosol)
   Genes: Q9M_RS16360

Sulfur metabolism
1. Thioredoxin reductase (EC 1.8.1.9) (TRDRr)
   H+ + NADPH + Oxidized thioredoxin ⇌ NADP+ + Reduced thioredoxin  (cytosol)
   Genes: Q9M_RS17535 or Q9M_RS05235